AGORA2 Salmonella enterica subsp enterica serovar Agona str 71 E 05: Purine synthesis
Organism: Salmonella enterica subsp enterica serovar Agona str 71 E 05
13 reactions and 13 genes.

reaction | equation | compartment | EC | gene rule | PMID
adenylsuccinate lyase | N6-(1,2-Dicarboxyethyl)-AMP <=> AMP + Fumarate | cytosol | 4.3.2.2 | (SA71_RS15815 or WP_000423763.1) or (SA71_RS15815 or WP_000423763.1) | -
adenylosuccinate lyase | (S)-2-[5-Amino-1-(5-phospho-D-ribosyl)imidazole-4-carboxamido]succinate <=> 5-Amino-1-(5-Phospho-D-ribosyl)imidazole-4-carboxamide + Fumarate | cytosol | 4.3.2.2 | (WP_000423763.1 or SA71_RS15815) or (SA71_RS15815 or WP_000423763.1) | -
Phosphoribosylaminoimidazolecarboxamide Formyltransferase | 10-Formyltetrahydrofolate + 5-Amino-1-(5-Phospho-D-ribosyl)imidazole-4-carboxamide <=> 5-Formamido-1-(5-phospho-D-ribosyl)imidazole-4-carboxamide + 5,6,7,8-Tetrahydrofolate | cytosol | 2.1.2.3 | 1265635.3.4644_12.peg | -
IMP Cyclohydrolase | H2O + IMP <=> 5-Formamido-1-(5-phospho-D-ribosyl)imidazole-4-carboxamide | cytosol | 2.1.2.3, 3.5.4.10 | 1265635.3.4644_12.peg | -
Glutamine Phosphoribosyldiphosphate Amidotransferase | L-glutamine + H2O + 5-Phospho-alpha-D-ribose 1-diphosphate => L-glutamate + Diphosphate + 5-Phospho-beta-D-ribosylamine | cytosol | 2.4.2.14 | 1265635.3.533.peg | -
phosphoribosylglycinamide synthetase | ATP + Glycine + 5-Phospho-beta-D-ribosylamine => ADP + N1-(5-Phospho-D-ribosyl)glycinamide + H+ + phosphate | cytosol | 6.3.4.13 | 1265635.3.4645.peg | -
phosphoribosylglycinamide formyltransferase, irreversible | 10-Formyltetrahydrofolate + N1-(5-Phospho-D-ribosyl)glycinamide => N2-Formyl-N1-(5-phospho-D-ribosyl)glycinamide + H+ + 5,6,7,8-Tetrahydrofolate | cytosol | 2.1.2.2 | 1265635.3.2934_3.peg | -
Phosphoribosylformylglycinamidine Synthase | ATP + N2-Formyl-N1-(5-phospho-D-ribosyl)glycinamide + L-glutamine + H2O => ADP + 2-(Formamido)-N1-(5-phospho-D-ribosyl)acetamidine + L-glutamate + H+ + phosphate | cytosol | 6.3.5.3 | 1265635.3.3006_5_6.peg or 1265635.3.3006_5_6.peg | -
phosphoribosylaminoimidazole synthase | ATP + 2-(Formamido)-N1-(5-phospho-D-ribosyl)acetamidine => ADP + 5-amino-1-(5-phospho-D-ribosyl)imidazole + 2 H+ + phosphate | cytosol | 6.3.3.1 | 1265635.3.2933_8.peg | -
Phosphoribosylaminoimidazole carboxylase | 5-amino-1-(5-phospho-D-ribosyl)imidazole + ATP + Bicarbonate => 5-amino-1-(5-phospho-D-ribosyl)imidazole-4-carboxylate + ADP + H+ + phosphate | cytosol | 4.1.1.21 | 1265635.3.909_15.peg | -
phosphoribosylaminoimidazolesuccinocarboxamide synthase | 5-amino-1-(5-phospho-D-ribosyl)imidazole-4-carboxylate + L-aspartate + ATP => (S)-2-[5-Amino-1-(5-phospho-D-ribosyl)imidazole-4-carboxamido]succinate + ADP + H+ + phosphate | cytosol | 6.3.2.6 | 1265635.3.2917_10.peg | -
GAR transformylase-T | ATP + Formate + N1-(5-Phospho-D-ribosyl)glycinamide => ADP + N2-Formyl-N1-(5-phospho-D-ribosyl)glycinamide + H+ + phosphate | cytosol | 2.1.2.- | SA71_RS10995 or WP_000173431.1 | -
Insosine Kinase | ATP + Inosine => ADP + H+ + IMP | cytosol | 2.7.1.73 | SA71_RS04225 | -